A KEGG organism pathway
Organism: Idiomarina sp. OXR-189 (Prokaryotes > Bacteria > other Gammaproteobacteria > Idiomarina)
The steps and any description are KEGG's general ones. This genome's genes are matched to them by orthology.
Only part of this genome's gene assignments is listed here.

## Reactions
trans-3-Chloro-2-propene-1-ol => trans-3-Chloroallyl aldehyde. trans-3-Chloro-2-propene-1-ol + NAD+ <=> trans-3-Chloroallyl aldehyde + NADH + H+ (R05233, EC 1.1.1.1). Catalysed by S-(hydroxymethyl)glutathione dehydrogenase / alcohol dehydrogenase: UM402_08840.
cis-3-Chloro-2-propene-1-ol => cis-3-Chloroallyl aldehyde. cis-3-Chloro-2-propene-1-ol + NAD+ <=> cis-3-Chloroallyl aldehyde + NADH + H+ (R05234, EC 1.1.1.1). Catalysed by S-(hydroxymethyl)glutathione dehydrogenase / alcohol dehydrogenase: UM402_08840.

Name of this pathway: Chloroalkane and chloroalkene degradation - Idiomarina sp. OXR-189
KEGG pathway idx00625
Class: Metabolism > Xenobiotics biodegradation and metabolism
